siroheme biosynthesis in an organism or community that the file does not name
Subsystem of 180_genome (pavan-kumar-s/community_modelling), a genome-scale metabolic model of an organism or community that the file does not name. It holds 3 reactions and 1 gene.

- 2 S-Adenosyl-L-methionine + UroporphyrinogenIII <-> H+ + 2 S-Adenosyl-homocysteine + Precorrin 2 in the cytosol. S-Adenosyl-L-methionine:uroporphyrin-III C-methyltransferase (EC 2.1.1.107), encoded by NODE_1_594632_593163. KEGG R03194; MetaNetX MNXR105137.
- S-Adenosyl-L-methionine + UroporphyrinogenIII <-> H+ + S-Adenosyl-homocysteine + Precorrin 1 in the cytosol. S-adenosyl-L-methionine:uroporphyrinogen-III C-methyltransferase (EC 2.1.1.107), encoded by NODE_1_594632_593163. KEGG R07237; MetaNetX MNXR110922.
- S-Adenosyl-L-methionine + Precorrin 1 <-> S-Adenosyl-homocysteine + Precorrin 2 in the cytosol. S-adenosyl-L-methionine:precorrin-1 C-methyltransferase (EC 2.1.1.107), encoded by NODE_1_594632_593163. KEGG R07238; MetaNetX MNXR110923.